One subsystem of v4.1.2 (JBiaggi/GECKO), a genome-scale metabolic model of Yarrowia lipolytica: 15 reactions and 6 genes.

- 1065.41 prot_Q6C1R8 + 4-diphospho-1D-myo-inositol pentakisphosphate + ATP + 2 H+ -> 4,5-bis(diphospho)-1D-myo-inositol tetrakisphosphate + ADP + H2O in the cytoplasm. 4PP-IP5 pyrophosphorylation to 4,5-PP2-IP4 (EC 2.7.4.21), encoded by YALI0F14025g. PMID 17412958. Reaction included due to orthology with S. cerevisiae gene, added by getModelFromHomology
- 1065.41 prot_Q6C1R8 + ATP + H+ + myo-inositol hexakisphosphate -> 5-diphospho-1D-myo-inositol pentakisphosphate + ADP in the cytoplasm. 5-diphosphoinositol-1,2,3,4,6-pentakisphosphate synthase (EC 2.7.4.21), encoded by YALI0F14025g. PMID 11956213. Reaction included due to orthology with S. cerevisiae gene, added by getModelFromHomology
- 1065.41 prot_Q6C1R8 + 6-diphospho-1D-myo-inositol pentakisphosphate + ATP + 2 H+ -> 5,6-bis(diphospho)-1D-myo-inositol tetrakisphosphate + ADP + H2O in the cytoplasm. 6PP-IP5 pyrophosphorylation to 5,6-PP2-IP4 (EC 2.7.4.21), encoded by YALI0F14025g. PMID 17412958. Reaction included due to orthology with S. cerevisiae gene, added by getModelFromHomology
- 1065.41 prot_Q6C1R8 + ATP + 5 H+ + myo-inositol 1,3,4,5,6-pentakisphosphate + 2 phosphate -> 5,6-bis(diphospho)-1D-myo-inositol tetrakisphosphate + ADP + 2 H2O in the cytoplasm. diphosphoinositol-1,3,4,6-tetrakisphosphate synthase (EC 2.7.4.21), encoded by YALI0F14025g. PMID 11956213. Reaction included due to orthology with S. cerevisiae gene, added by getModelFromHomology
- 0.908235 prot_Q6CF09 [cytoplasm] + 1D-myo-inositol 1,4,5-trisphosphate [nucleus] + ATP [nucleus] + H+ [nucleus] -> 1D-myo-inositol 1,4,5,6-tetrakisphosphate [nucleus] + ADP [nucleus]. inositol-1,4,5-triphosphate 6-kinase, nucleus (EC 2.7.1.151), encoded by YALI0B11286g. PMID 11956213. Reaction included due to orthology with S. cerevisiae gene, added by getModelFromHomology
- 0.908235 prot_Q6CF09 [cytoplasm] + 1D-myo-inositol 1,4,5,6-tetrakisphosphate [nucleus] + ATP [nucleus] + H+ [nucleus] -> ADP [nucleus] + myo-inositol 1,3,4,5,6-pentakisphosphate [nucleus]. inositol-1,4,5,6- tetrakisphosphate 3-kinase, nucleus (EC 2.7.1.151), encoded by YALI0B11286g. PMID 11956213. Reaction included due to orthology with S. cerevisiae gene, added by getModelFromHomology
- 0.908235 prot_Q6CF09 [cytoplasm] + 1D-myo-inositol 1,4,5-trisphosphate [nucleus] + ATP [nucleus] + H+ [nucleus] -> 1D-myo-inositol 1,3,4,5-tetrakisphosphate [nucleus] + ADP [nucleus]. inositol-1,4,5-trisphosphate 3-kinase, nucleus (EC 2.7.1.151), encoded by YALI0B11286g. PMID 11956213. Reaction included due to orthology with S. cerevisiae gene, added by getModelFromHomology
- 0.908235 prot_Q6CF09 [cytoplasm] + 1D-myo-inositol 1,3,4,5-tetrakisphosphate [nucleus] + ATP [nucleus] + H+ [nucleus] -> ADP [nucleus] + myo-inositol 1,3,4,5,6-pentakisphosphate [nucleus]. inositol-1,3,4,5-triphosphate 6-kinase, nucleus (EC 2.7.1.151), encoded by YALI0B11286g. PMID 11956213. Reaction included due to orthology with S. cerevisiae gene, added by getModelFromHomology
- 10.9212 prot_Q6C1K9 [cytoplasm] + 10.8036 prot_Q6CD74 [cytoplasm] + L-serine [endoplasmic reticulum] + palmitoyl-CoA [endoplasmic reticulum] -> 3-ketosphinganine [endoplasmic reticulum] + carbon dioxide [endoplasmic reticulum] + coenzyme A [endoplasmic reticulum]. serine palmitotransferase (EC 2.3.1.50), encoded by YALI0F15345g and YALI0C03179g. PMID 10713067, 18296751, 2066332, 8058731. Reaction included due to orthology and bidirectional BLAST with S. cerevisiae gene, added by getModelFromHomology, manual curated grRules
- 4.09701 prot_Q6C6C3 [cytoplasm] + H+ [vacuole] + L-asparagine [vacuole] -> H+ [cytoplasm] + L-asparagine [cytoplasm]. L-aspartate transport, encoded by YALI0E10637g. PMID 11274162. Reaction included due to orthology and bidirectional BLAST with S. cerevisiae gene, added by getModelFromHomology
- 2.12094 prot_Q6C6C3 [cytoplasm] + H+ [vacuole] + L-glutamine [vacuole] -> H+ [cytoplasm] + L-glutamine [cytoplasm]. L-glutamine transport, encoded by YALI0E10637g. PMID 11274162. Reaction included due to orthology and bidirectional BLAST with S. cerevisiae gene, added by getModelFromHomology
- 5.52795 prot_Q6C6C3 [cytoplasm] + H+ [vacuole] + L-isoleucine [vacuole] -> H+ [cytoplasm] + L-isoleucine [cytoplasm]. L-isoleucine transport, encoded by YALI0E10637g. PMID 11274162. Reaction included due to orthology and bidirectional BLAST with S. cerevisiae gene, added by getModelFromHomology
- 5.55507 prot_Q6C6C3 [cytoplasm] + H+ [vacuole] + L-leucine [vacuole] -> H+ [cytoplasm] + L-leucine [cytoplasm]. L-leucine transport, vacuoluar, encoded by YALI0E10637g. PMID 11274162. Reaction included due to orthology and bidirectional BLAST with S. cerevisiae gene, added by getModelFromHomology
- 2.59954 prot_Q6C6C3 [cytoplasm] + H+ [vacuole] + L-tyrosine [vacuole] -> H+ [cytoplasm] + L-tyrosine [cytoplasm]. L-tyrosine transport, encoded by YALI0E10637g. PMID 11274162. Reaction included due to orthology and bidirectional BLAST with S. cerevisiae gene, added by getModelFromHomology
- 1-phosphatidyl-1D-myo-inositol 3-phosphate + 2.9876 prot_Q6CA28 + H2O -> 1-phosphatidyl-1D-myo-inositol + phosphate in the cytoplasm. PI 3-P phosphatase (EC 3.1.3.-, 3.1.3.36, 3.1.3.64), encoded by YALI0D06413g. PMID 22345606. Reaction included due to bidirectional BLAST with S. cerevisiae gene, collapsed lipid metabolism

Subsystem: Autophagy - yeast